Steroid biosynthesis in Lactobacillus crispatus
Subsystem of Lactobacillus crispatus strain VMC7 (Tjmoutinho/Lactobacillus), a genome-scale metabolic model of Lactobacillus crispatus. It holds 4 reactions and 2 genes.
The model file names no subsystems; reactions are grouped by the subsystem or pathway that their identifiers have in BiGG, VMH, KEGG or MetaCyc, so a group may be only a fragment of its pathway.

1. rxn07312, EC 2.1.1.41
   S-Adenosyl-L-methionine + Cycloartenol <=> S-Adenosyl-homocysteine + H+ + 24-Methylenecycloartanol  (cytosol)
   Genes: 47770__SBML_DOT SBML_DOT__peg_._2219

2. S-Adenosyl-L-methionine:zymosterol C-methyltransferase, EC 2.1.1.41
   S-Adenosyl-L-methionine + Zymosterol <=> S-Adenosyl-homocysteine + H+ + Fecosterol  (cytosol)
   Genes: 47770__SBML_DOT SBML_DOT__peg_._2219

3. (S)-2,3-Epoxysqualene mutase (cyclizing, lanosterol-forming), EC 5.4.99.7
   Lanosterol => Squalene 2,3-oxide  (cytosol)

4. squalene,NADPH:oxygen oxidoreductase (2,3-epoxidizing), EC 1.14.13.132, 1.14.99.7
   H2O + NADP + Squalene 2,3-oxide => NADPH + O2 + H+ + Supraene  (cytosol)